Gut microbiome atlas model msp_0215: Reactions with no subsystem (part 3 of 3)
Organism: Dialister sp. Marseille-P5638 & CAG:357 (metagenomic species pangenome msp_0215)
402 reactions.

- H+ + Se-Methylselenocysteine + (5-L-Glutamyl)-peptide <-> 5-L-Glutamyl-Se-methylselenocysteine + Peptide in the cytosol. (5-Glutamyl)-peptide:amino-acid 5-glutamyltransferase (EC 2.3.2.2), no gene assigned.
- S-Adenosyl-L-methionine + Protein L-isoaspartate -> S-Adenosyl-homocysteine + Protein L-isoaspartate methyl ester in the cytosol. S-Adenosyl-L-methionine:protein-L-isoaspartate O-methyltransferase (EC 2.1.1.77), no gene assigned.
- H2O + N-Substituted aminoacyl-tRNA -> H+ + tRNA + N-Substituted amino acid in the cytosol. Aminoacyl-tRNA aminoacylhydrolase (EC 3.1.1.29), no gene assigned.
- ATP + H2CO3 + Holo-[carboxylase] <-> ADP + Phosphate + H+ + Carboxybiotin-carboxyl-carrier protein in the cytosol. biotin-carboxyl-carrier-protein:carbon-dioxide ligase (ADP-forming) (EC 6.3.4.14), no gene assigned.
- H2O + Cyanoglycoside -> D-Glucose + Cyanohydrin in the cytosol. Cyanoglycoside glucohydrolase (EC 3.2.1.21), no gene assigned.
- cis-3-Chloro-2-propene-1-ol -> 2 H+ + cis-3-Chloroallyl aldehyde in the cytosol. rxn06889 (EC 1.1.1.1), no gene assigned.
- H2O + Formyl-L-methionyl peptide <-> Formate + H+ + Methionyl peptide in the cytosol. Formyl-L-methionyl peptide amidohydrolase (EC 3.5.1.88), no gene assigned.
- 2 H+ + O2- + Reduced rubredoxin <-> H2O2 + Oxidized rubredoxin in the cytosol. rubredoxin:superoxide oxidoreductase (EC 1.15.1.2), no gene assigned.
- H2O + Amide -> NH3 + Carboxylic acid in the cytosol. rxn07056 (EC 3.5.1.1, 3.5.1.2, 3.5.1.3, 3.5.1.4, 3.5.1.5, 3.5.1.6, 3.5.1.12, 3.5.1.19, 3.5.1.20, 3.5.1.29, 3.5.1.30, 3.5.1.35, 3.5.1.38, 3.5.1.42, 3.5.1.43, 3.5.1.44), no gene assigned.
- NH3 + Amide -> H2O + H+ + Amidines in the cytosol. rxn07059 (EC 3.5.3.5, 3.5.3.6, 3.5.3.9, 3.5.3.12, 3.5.3.13), no gene assigned.
- NADH + H+ + Chinone -> NAD + Quinol in the cytosol. NADH:quinone oxidoreductase (EC 1.6.5.2), no gene assigned.
- 2 GTP <-> 2 PPi + cdiGMP in the cytosol. rxn07846 (EC 4.6.1.-), no gene assigned.
- H2O + cdiGMP <-> 5'-Phosphoguanylyl(3'->5')guanosine in the cytosol. cyclic bis(3->5')diguanylate 3-guanylylhydrolase (EC 3.1.4.52), no gene assigned.
- NADPH + H+ + 3-oxo-cis-dodec-5-enoyl-[acyl-carrier protein] -> NADP + (R)-3-hydroxy-cis-dodec-5-enoyl-[acyl-carrier protein] in the cytosol. 3-oxoacyl-[acyl-carrier-protein] reductase (n-C12:1) (EC 1.1.1.100), no gene assigned.
- NADPH + H+ + 3-oxo-cis-myristol-7-eoyl-[acyl-carrier protein] -> NADP + (R)-3-hydroxy-cis-myristol-7-eoyl-[acyl-carrier protein] in the cytosol. 3-oxoacyl-[acyl-carrier-protein] reductase (n-C14:1) (EC 1.1.1.100), no gene assigned.
- NADPH + H+ + 3-oxo-cis-palm-9-eoyl-[acyl-carrier protein] -> NADP + (R)-3-hydroxy-cis-palm-9-eoyl-[acyl-carrier protein] in the cytosol. 3-oxoacyl-[acyl-carrier-protein] reductase (n-C16:1) (EC 1.1.1.100), no gene assigned.
- NADPH + H+ + 3-Oxooctadecanoyl-[acyl-carrier protein] -> NADP + R-3-Hydroxyoctadecanoyl-acyl-carrierprotein- in the cytosol. 3-oxoacyl-[acyl-carrier-protein] reductase (n-C18:0) (EC 1.1.1.100), no gene assigned.
- NADPH + H+ + 3-oxo-cis-vacc-11-enoyl-[acyl-carrier protein] -> NADP + (R)-3-hydroxy-cis-vacc-11-enoyl-[acyl-carrier protein] in the cytosol. 3-oxoacyl-[acyl-carrier-protein] reductase (n-C18:1) (EC 1.1.1.100), no gene assigned.
- NADPH + H+ + Acetoacetyl-ACP -> NADP + (R)-3-Hydroxyacyl-[acyl-carrier protein] in the cytosol. 3-oxoacyl-[acyl-carrier-protein] reductase (n-C4:0) (EC 1.1.1.100), no gene assigned.
- H2O + Arbutin-6P -> D-glucose-6-phosphate + Quinol in the cytosol. Arbutin 6-phosphate glucohydrolase (EC 3.2.1.86), no gene assigned.
- H2O + NAD + AIR -> NADH + 2 Formate + 4 H+ + 4-Amino-5-phosphomethyl-2-methylpyrimidine in the cytosol. 4-amino-2-methyl-5-phosphomethylpyrimidine synthetase, no gene assigned.
- S-Adenosyl-L-methionine + S + Dethiobiotin -> L-Methionine + H+ + BIOT + 5'-Deoxyadenosine in the cytosol. Biotin synthase (EC 2.8.1.6), no gene assigned.
- 2 S-Adenosyl-L-methionine + Phosphatidylglycerol dihexadec-9-enoyl -> 2 S-Adenosyl-homocysteine + 2 H+ + cyclopropane phosphatidylglycerol dihexadec-9,10-cyclo-anoyl in the cytosol. cyclopropane fatty acid synthase (Phosphatidylglycerol, n-C16:0) (EC 2.1.1.79), no gene assigned.
- 2 S-Adenosyl-L-methionine + Phosphatidylglycerol dioctadec-11-enoyl -> 2 S-Adenosyl-homocysteine + 2 H+ + cyclopropane phosphatidylglycerol dioctadec-11,12-cyclo-anoyl in the cytosol. cyclopropane fatty acid synthase (Phosphatidylglycerol, n-C18:0) (EC 2.1.1.79), no gene assigned.
- ATP + 1,2-Diacyl-sn-glycerol didodecanoyl -> ADP + 1,2-didodecanoyl-sn-glycerol 3-phosphate in the cytosol. diacylglycerol kinase (n-C12:0) (EC 2.7.1.107), no gene assigned.
- ATP + 1,2-Diacyl-sn-glycerol ditetradecanoyl -> ADP + 1,2-ditetradecanoyl-sn-glycerol 3-phosphate in the cytosol. diacylglycerol kinase (n-C14:0) (EC 2.7.1.107), no gene assigned.
- ATP + 1,2-Diacyl-sn-glycerol ditetradec-7-enoyl -> ADP + 1,2-ditetradec-7-enoyl-sn-glycerol 3-phosphate in the cytosol. diacylglycerol kinase (n-C14:1) (EC 2.7.1.107), no gene assigned.
- ATP + 1,2-Diacyl-sn-glycerol dihexadecanoyl -> ADP + 1,2-dihexadecanoyl-sn-glycerol 3-phosphate in the cytosol. diacylglycerol kinase (n-C16:0) (EC 2.7.1.107), no gene assigned.
- ATP + 1,2-Diacyl-sn-glycerol dihexadec-9-enoyl -> ADP + 1,2-dihexadec-9-enoyl-sn-glycerol 3-phosphate in the cytosol. diacylglycerol kinase (n-C16:1) (EC 2.7.1.107), no gene assigned.
- ATP + 1,2-Diacyl-sn-glycerol dioctadecanoyl -> ADP + 1,2-dioctadecanoyl-sn-glycerol 3-phosphate in the cytosol. diacylglycerol kinase (n-C18:0) (EC 2.7.1.107), no gene assigned.
- ATP + 1,2-Diacyl-sn-glycerol dioctadec-11-enoyl -> ADP + 1,2-dioctadec-11-enoyl-sn-glycerol 3-phosphate in the cytosol. diacylglycerol kinase (n-C18:1) (EC 2.7.1.107), no gene assigned.
- NADH + H+ + trans-3-cis-5-dodecenoyl-[acyl-carrier protein] -> NAD + cis-dodec-5-enoyl-[acyl-carrier protein] in the cytosol. enoyl-[acyl-carrier-protein] reductase (NADH) (n-C12:1) (EC 1.3.1.9), no gene assigned.
- NADH + H+ + trans-3-cis-7-myristoleoyl-[acyl-carrier protein] -> NAD + Tetradecenoyl-ACP in the cytosol. enoyl-[acyl-carrier-protein] reductase (NADH) (n-C14:1) (EC 1.3.1.9), no gene assigned.
- NADH + H+ + trans-3-cis-9-palmitoleoyl-[acyl-carrier protein] -> NAD + Hexadecenoyl-ACP in the cytosol. enoyl-[acyl-carrier-protein] reductase (NADH) (n-C16:1) (EC 1.3.1.9), no gene assigned.
- NADH + H+ + trans-octadec-2-enoyl-[acyl-carrier protein] -> NAD + Octadecanoyl-ACP in the cytosol. enoyl-[acyl-carrier-protein] reductase (NADH) (n-C18:0) (EC 1.3.1.9), no gene assigned.
- NADH + H+ + trans-3-cis-11-vacceoyl-[acyl-carrier protein] -> NAD + Octadecenoyl-ACP in the cytosol. enoyl-[acyl-carrier-protein] reductase (NADH) (n-C18:1) (EC 1.3.1.9), no gene assigned.
- ATP + CoA + H+ + Decanoate -> PPi + AMP + Decanoyl-CoA in the cytosol. fatty-acid-CoA ligase (decanoate transport via vectoral Co-A coupling) (EC 6.2.1.3), no gene assigned.
- ATP + CoA + H+ + ddca -> PPi + AMP + Lauroyl-CoA in the cytosol. fatty-acid-CoA ligase (dodecanoate transport via vectoral Co-A coupling) (EC 6.2.1.3), no gene assigned.
- ATP + CoA + H+ + tetradecenoate -> PPi + AMP + Tetradecenoyl-CoA in the cytosol. fatty-acid-CoA ligase (tetradecenoate transport via vectoral Co-A coupling) (EC 6.2.1.3), no gene assigned.
- ATP + CoA + H+ + hexadecenoate -> PPi + AMP + Hexadecenoyl-CoA in the cytosol. fatty-acid-CoA ligase (hexadecenoate transport via vectoral Co-A coupling) (EC 6.2.1.3), no gene assigned.
- ATP + CoA + H+ + ocdca -> PPi + AMP + strcoa in the cytosol. fatty-acid-CoA ligase (octadecanoate transport via vectoral Co-A coupling) (EC 6.2.1.3), no gene assigned.
- ATP + CoA + H+ + octadecenoate -> PPi + AMP + Octadecenoyl-CoA in the cytosol. fatty-acid-CoA ligase (octadecenoate transport via vectoral Co-A coupling) (EC 6.2.1.3), no gene assigned.
- ATP + CoA + H+ + Hexanoate -> PPi + AMP + Hexanoyl-CoA in the cytosol. fatty-acid-CoA ligase (hexanoate transport via vectoral Co-A coupling) (EC 6.2.1.3), no gene assigned.
- ATP + CoA + H+ + octanoate -> PPi + AMP + Octanoyl-CoA in the cytosol. fatty-acid-CoA ligase (octanoate transport via vectoral Co-A coupling) (EC 6.2.1.3), no gene assigned.
- H2O + Glycerophosphoserine -> L-Serine + Glycerol-3-phosphate in the cytosol. Glycerophosphodiester phosphodiesterase (Glycerophosphoserine) (EC 3.1.4.46), no gene assigned.
- H2O + Glycerophosphoglycerol -> Glycerol-3-phosphate + Glycerol in the cytosol. Glycerophosphodiester phosphodiesterase (Glycerophosphoglycerol) (EC 3.1.4.46), no gene assigned.
- ATP + L-Lysine + H+ + tRNA(Lys) -> PPi + AMP + L-Lysine-tRNA (Lys) in the cytosol. Lysyl-tRNA synthetase (EC 6.1.1.6), no gene assigned.
- H2O + two disacharide linked murein units, pentapeptide crosslinked tetrapeptide (A2pm->D-ala) (middle of chain) <-> Ala-Ala + two disacharide linked murein units, tripeptide crosslinked tetrapeptide (A2pm->D-ala) (middle of chain) in the cytosol. murein L,D-carboxypeptidase (murein5px4p) (periplasm) (EC 3.4.17.13), no gene assigned.
- H2O + two linked disacharide pentapeptide murein units (uncrosslinked, middle of chain) <-> Ala-Ala + two linked disacharide pentapeptide and tripeptide murein units (uncrosslinked, middle of chain) in the cytosol. murein L,D-carboxypeptidase (murein5p5p) (periplasm) (EC 3.4.17.13), no gene assigned.
- H2O + two disacharide linked murein units, pentapeptide corsslinked tripeptide (A2pm->A2pm) (middle of chain) <-> Ala-Ala + two disacharide linked murein units, tripeptide crosslinked tripeptide (A2pm->A2pm) (middle of chain) in the cytosol. murein L,D-carboxypeptidase (murein5px3p) (periplasm) (EC 3.4.17.13), no gene assigned.
- H2O + dIMP -> Phosphate + H+ + Deoxyinosine in the cytosol. 5'-nucleotidase (dIMP) (EC 3.1.3.5), no gene assigned.
- H2O + GTP -> H+ + Guanosine + Triphosphate in the cytosol. Nucleoside triphosphate tripolyhydrolase (EC 3.1.5.1), no gene assigned.
- ATP + Phosphate + H+ <-> ADP + PPi in the cytosol. polyphosphate kinase (EC 2.7.4.1), no gene assigned.
- H2O + ATP + GTP + Sulfate -> Phosphate + PPi + GDP + APS in the cytosol. Sulfate adenyltransferase (EC 2.7.7.4), no gene assigned.
- H2O + UDP-N-acetylglucosamine -> UMP + N-Acetyl-D-glucosamine1-phosphate in the cytosol. UDP-N-acetyl-D-glucosamine pyrophosphohydrolase (periplasm) (EC 3.6.1.45), no gene assigned.
- H2O + N-Acetyl-D-glucosamine1-phosphate -> Phosphate + H+ + N-Acetyl-D-glucosamine in the cytosol. N-acetyl-D-glucosamine 1-phosphatase (periplasm) (EC 3.1.3.10), no gene assigned.
- H2O + UDP-galactose -> UMP + D-Galactose 1-phosphate in the cytosol. UDPgalactose pyrophosphohydrolase (EC 3.6.1.45), no gene assigned.
- H2O + D-Galactose 1-phosphate -> Phosphate + H+ + Galactose in the cytosol. D-galactose 1-phosphatase (EC 3.1.3.10), no gene assigned.
- H2O + UDPglucuronate -> UMP + D-Glucuronate 1-phosphate in the cytosol. UDP-D-glucuronate pyrophosphohydrolase (periplasm) (EC 3.6.1.45), no gene assigned.
- Amylose <-> Glycogen in the cytosol. 1,4-alpha-glucan branching enzyme (EC 2.4.1.18), no gene assigned.
- Phosphate + H+ + Glycogen <-> Glucose-1-phosphate + glycogen(n-1) in the cytosol. cpd00155 phosphorylase (EC 2.4.1.1), no gene assigned.
- Phosphate + H+ + branching glycogen <-> Glucose-1-phosphate + glycogen(n-1)branch in the cytosol. glycogen phosphorylase (EC 2.4.1.1), no gene assigned.
- UDP-glucose + glycogen(n-1) <-> UDP + Glycogen in the cytosol. glycogen synthase (UDPGlc) (EC 2.4.1.11), no gene assigned.
- Glycogen <-> branching glycogen in the cytosol. 1,4-alpha-glucan branching enzyme (glycogen -> bglycogen) (EC 2.4.1.18), no gene assigned.
- 2-Methylcitrate -> Pyruvate + Succinate in the cytosol. methyisocitrate lyase, mitochondrial (EC 4.1.3.30), no gene assigned.
- NADH + L-Glutamyl 5-phosphate <-> NAD + Phosphate + L-Glutamate5-semialdehyde in the cytosol. glutamate-5-semialdehyde dehydrogenase (EC 1.2.1.41), no gene assigned.
- ATP + CoA + H+ + hexacosanoate -> PPi + AMP + Hexacosanoyl-CoA in the cytosol. fatty-acid--CoA ligase (n-C26:0), peroxisomal (EC 6.2.1.3), no gene assigned.
- ATP + CoA + H+ + tetracosanoate -> PPi + AMP + Lignoceroyl-CoA in the cytosol. fatty-acid--CoA ligase (n-C24:0), peroxisomal (EC 6.2.1.3), no gene assigned.
- ATP + CoA + H+ + octadecynoate -> PPi + AMP + Octadecynoyl-CoA in the cytosol. fatty-acid--CoA ligase (octadecynoate) (EC 6.2.1.3), no gene assigned.
- S + Dethiobiotin -> 2 H+ + BIOT in the cytosol. biotin synthase (EC 2.8.1.6), no gene assigned.
- S-Adenosyl-L-methionine + Cytosine -> S-Adenosyl-homocysteine + H+ + 5-Methylcytosine in the cytosol. cytosine 5-methyltransferase (EC 2.1.1.37), no gene assigned.
- H2O + Salicin-6P -> D-glucose-6-phosphate + Saligenin in the cytosol. Salicin 6-phosphate glucohydrolase (EC 3.2.1.86), no gene assigned.
- H2O + 1,4-beta-D-Xylan <-> Xylose in the cytosol. xylan 1,4-beta-xylosidase (EC 3.2.1.37), no gene assigned.
- ATP + CoA + Fatty acid (Iso-C16:1) -> PPi + AMP + Iso-C16:1 CoA in the cytosol. fatty-acid--CoA ligase (Iso-C16:1) (EC 6.2.1.3), no gene assigned.
- ATP + CoA + Fatty acid (Anteiso-C17:1) -> PPi + AMP + Anteiso-C17:1 CoA in the cytosol. fatty-acid--CoA ligase (anteiso-C17:1) (EC 6.2.1.3), no gene assigned.
- ATP + CoA + Fatty acid (Iso-C17:1) -> PPi + AMP + Iso-C17:1 CoA in the cytosol. fatty-acid--CoA ligase (Iso-C17:1) (EC 6.2.1.3), no gene assigned.
- NAD + GTP -> NADP + GDP in the cytosol. NAD kinase (GTP) (EC 2.7.1.23), no gene assigned.
- NAD + dGTP -> NADP + dGDP in the cytosol. NAD kinase (dGTP) (EC 2.7.1.23), no gene assigned.
- NAD + TTP -> NADP + dTDP in the cytosol. NAD kinase (dTTP) (EC 2.7.1.23), no gene assigned.
- 3 H2O + 2,3-diketo5-methylthio-1-phosphopentane -> Phosphate + Formate + 7 H+ + 4-methylthio 2-oxobutyrate in the cytosol. 2,3-diketo-5-methylthio-1-phosphopentane degradation reaction, no gene assigned.
- H2O + ATP + Cbl <-> Phosphate + PPi + Calomide in the cytosol. cob(I)alamin adenosyltransferase (EC 2.5.1.17), no gene assigned.
- 45 CDPglycerol + N-Acetyl-beta-D-mannosaminyl-1,4-N-acetyl-D- glucosaminyldiphosphoundecaprenol -> 45 CMP + Prenol-45n teichoic acid in the cytosol. CDP-glycerol:poly(glycerophosphate) glycerophosphotransferase (EC 2.7.8.12), no gene assigned.
- 45 UDP-glucose + Prenol-45n teichoic acid -> 45 UDP + Prenol-45n teichoic acid-glucose substituted in the cytosol. Poly(glycerol-phosphate) alpha-glucosyltransferase (EC 2.4.1.52), no gene assigned.
- Prenol-45n teichoic acid + Peptidoglycan polymer (n-1 subunits) -> Undecaprenylphosphate + glycerol teichoic acid (n=45), linked, unsubstituted in the cytosol. Teichoic acid (unsubstituted) export (EC 3.6.3.40), no gene assigned.
- Prenol-45n teichoic acid-alanine substituted + Peptidoglycan polymer (n-1 subunits) -> Undecaprenylphosphate + glycerol teichoic acid (n=45), linked, D-ala substituted in the cytosol. Teichoic acid (D-alanine substituted) export (EC 3.6.3.40), no gene assigned.
- CO2 + Diisoheptadecanoylphosphatidylethanolamine -> 2 H+ + Diisoheptadecanoylphosphatidylserine in the cytosol. isoheptadecanoyl-phosphatidylserine decarboxylase (EC 4.1.1.65), no gene assigned.
- CO2 + Dianteisoheptadecanoylphosphatidylethanolamine -> 2 H+ + Dianteisoheptadecanoylphosphatidylserine in the cytosol. anteisoheptadecanoyl-phosphatidylserine decarboxylase (EC 4.1.1.65), no gene assigned.
- CO2 + Diisotetradecanoylphosphatidylethanolamine -> 2 H+ + Diisotetradecanoylphosphatidylserine in the cytosol. isotetradecanoyl-phosphatidylserine decarboxylase (EC 4.1.1.65), no gene assigned.
- CO2 + Diisopentadecanoylphosphatidylethanolamine -> 2 H+ + Diisopentadecanoylphosphatidylserine in the cytosol. isopentadecanoyl-phosphatidylserine decarboxylase (EC 4.1.1.65), no gene assigned.
- CO2 + Dianteisopentadecanoylphosphatidylethanolamine -> 2 H+ + Dianteisopentadecanoylphosphatidylserine in the cytosol. anteisopentadecanoyl-phosphatidylserine decarboxylase (EC 4.1.1.65), no gene assigned.
- CO2 + Diisohexadecanoylphosphatidylethanolamine -> 2 H+ + Diisohexadecanoylphosphatidylserine in the cytosol. isohexadecanoyl-phosphatidylserine decarboxylase (EC 4.1.1.65), no gene assigned.
- ATP + 1,2-Diisoheptadecanoyl-sn-glycerol -> ADP + 1,2-diisoheptadecanoyl-sn-glycerol 3-phosphate in the cytosol. isoheptadecanoyl-Diacylglycerol kinase (EC 2.7.1.107), no gene assigned.
- ATP + 1,2-Dianteisoheptadecanoyl-sn-glycerol -> ADP + 1,2-dianteisoheptadecanoyl-sn-glycerol 3-phosphate in the cytosol. anteisoheptadecanoyl-Diacylglycerol kinase (EC 2.7.1.107), no gene assigned.
- ATP + 1,2-Diisotetradecanoyl-sn-glycerol -> ADP + 1,2-diisotetradecanoyl-sn-glycerol 3-phosphate in the cytosol. isotetradecanoyl-Diacylglycerol kinase (EC 2.7.1.107), no gene assigned.
- ATP + 1,2-Diisopentadecanoyl-sn-glycerol -> ADP + 1,2-diisopentadecanoyl-sn-glycerol 3-phosphate in the cytosol. isopentadecanoyl-Diacylglycerol kinase (EC 2.7.1.107), no gene assigned.
- ATP + 1,2-Dianteisopentadecanoyl-sn-glycerol -> ADP + 1,2-dianteisopentadecanoyl-sn-glycerol 3-phosphate in the cytosol. anteisopentadecanoyl-Diacylglycerol kinase (EC 2.7.1.107), no gene assigned.
- ATP + 1,2-Diisohexadecanoyl-sn-glycerol -> ADP + 1,2-diisohexadecanoyl-sn-glycerol 3-phosphate in the cytosol. isohexadecanoyl-Diacylglycerol kinase (EC 2.7.1.107), no gene assigned.
- 24 CDPglycerol + Diglucosyl-1,2 dipalmitoylglycerol -> 24 CMP + Palmitoyllipoteichoic acid (n=24), linked, unsubstituted in the cytosol. palmitoyl-lipoteichoic acid synthesis (n=24), linked, unsubstituted (EC 2.7.8.12), no gene assigned.
- 24 UDP-glucose + Palmitoyllipoteichoic acid (n=24), linked, unsubstituted -> 24 UDP + Palmitoyllipoteichoic acid (n=24), linked, glucose substituted in the cytosol. palmitoyl-lipoteichoic acid synthesis (n=24), linked, glucose substituted (EC 2.4.1.52), no gene assigned.
- 24 CDPglycerol + Diglucosyl-1,2 dimyristoylglycerol -> 24 CMP + Myristoyllipoteichoic acid (n=24), linked, unsubstituted in the cytosol. myristoyl-lipoteichoic acid synthesis (n=24), linked, unsubstituted (EC 2.7.8.12), no gene assigned.
- 24 UDP-glucose + Myristoyllipoteichoic acid (n=24), linked, unsubstituted -> 24 UDP + Myristoyllipoteichoic acid (n=24), linked, glucose substituted in the cytosol. myristoyl-lipoteichoic acid synthesis (n=24), linked, glucose substituted (EC 2.4.1.52), no gene assigned.
- 24 CDPglycerol + Diglucosyl-1,2 distearoylglycerol -> 24 CMP + Stearoyllipoteichoic acid (n=24), linked, unsubstituted in the cytosol. stearoyl-lipoteichoic acid synthesis (n=24), linked, unsubstituted (EC 2.7.8.12), no gene assigned.
- 24 UDP-glucose + Stearoyllipoteichoic acid (n=24), linked, unsubstituted -> 24 UDP + Stearoyllipoteichoic acid (n=24), linked, glucose substituted in the cytosol. stearoyl-lipoteichoic acid synthesis (n=24), linked, glucose substituted (EC 2.4.1.52), no gene assigned.
- 24 CDPglycerol + Diglucosyl-1,2 diisoheptadecanoylglycerol -> 24 CMP + Isoheptadecanoyllipoteichoic acid (n=24), linked, unsubstituted in the cytosol. isoheptadecanoyl-lipoteichoic acid synthesis (n=24), linked, unsubstituted (EC 2.7.8.12), no gene assigned.
- 24 UDP-glucose + Isoheptadecanoyllipoteichoic acid (n=24), linked, unsubstituted -> 24 UDP + Isoheptadecanoyllipoteichoic acid (n=24), linked, glucose substituted in the cytosol. isoheptadecanoyl-lipoteichoic acid synthesis (n=24), linked, glucose substituted (EC 2.4.1.52), no gene assigned.
- 24 CDPglycerol + Diglucosyl-1,2 dianteisoheptadecanoylglycerol -> 24 CMP + Anteisoheptadecanoyllipoteichoic acid (n=24), linked, unsubstituted in the cytosol. anteisoheptadecanoyl-lipoteichoic acid synthesis (n=24), linked, unsubstituted (EC 2.7.8.12), no gene assigned.
- 24 UDP-glucose + Anteisoheptadecanoyllipoteichoic acid (n=24), linked, unsubstituted -> 24 UDP + Anteisoheptadecanoyllipoteichoic acid (n=24), linked, glucose substituted in the cytosol. anteisoheptadecanoyl-lipoteichoic acid synthesis (n=24), linked, glucose substituted (EC 2.4.1.52), no gene assigned.
- 24 CDPglycerol + Diglucosyl-1,2 diisotetradecanoylglycerol -> 24 CMP + Isotetradecanoyllipoteichoic acid (n=24), linked, unsubstituted in the cytosol. isotetradecanoyl-lipoteichoic acid synthesis (n=24), linked, unsubstituted (EC 2.7.8.12), no gene assigned.
- 24 UDP-glucose + Isotetradecanoyllipoteichoic acid (n=24), linked, unsubstituted -> 24 UDP + Isotetradecanoyllipoteichoic acid (n=24), linked, glucose substituted in the cytosol. isotetradecanoyl-lipoteichoic acid synthesis (n=24), linked, glucose substituted (EC 2.4.1.52), no gene assigned.
- 24 CDPglycerol + Diglucosyl-1,2 diisopentadecanoylglycerol -> 24 CMP + Isopentadecanoyllipoteichoic acid (n=24), linked, unsubstituted in the cytosol. isopentadecanoyl-lipoteichoic acid synthesis (n=24), linked, unsubstituted (EC 2.7.8.12), no gene assigned.
- 24 UDP-glucose + Isopentadecanoyllipoteichoic acid (n=24), linked, unsubstituted -> 24 UDP + Isopentadecanoyllipoteichoic acid (n=24), linked, glucose substituted in the cytosol. isopentadecanoyl-lipoteichoic acid synthesis (n=24), linked, glucose substituted (EC 2.4.1.52), no gene assigned.
- 24 CDPglycerol + Diglucosyl-1,2 dianteisopentadecanoylglycerol -> 24 CMP + Anteisopentadecanoyllipoteichoic acid (n=24), linked, unsubstituted in the cytosol. anteisopentadecanoyl-lipoteichoic acid synthesis (n=24), linked, unsubstituted (EC 2.7.8.12), no gene assigned.
- 24 UDP-glucose + Anteisopentadecanoyllipoteichoic acid (n=24), linked, unsubstituted -> 24 UDP + Anteisopentadecanoyllipoteichoic acid (n=24), linked, glucose substituted in the cytosol. anteisopentadecanoyl-lipoteichoic acid synthesis (n=24), linked, glucose substituted (EC 2.4.1.52), no gene assigned.
- 24 CDPglycerol + Diglucosyl-1,2 diisohexadecanoylglycerol -> 24 CMP + Isohexadecanoyllipoteichoic acid (n=24), linked, unsubstituted in the cytosol. isohexadecanoyl-lipoteichoic acid synthesis (n=24), linked, unsubstituted (EC 2.7.8.12), no gene assigned.
- 24 UDP-glucose + Isohexadecanoyllipoteichoic acid (n=24), linked, unsubstituted -> 24 UDP + Isohexadecanoyllipoteichoic acid (n=24), linked, glucose substituted in the cytosol. isohexadecanoyl-lipoteichoic acid synthesis (n=24), linked, glucose substituted (EC 2.4.1.52), no gene assigned.
- ATP + CoA + H+ + fa1 -> PPi + AMP + Iso-C14:0 CoA in the cytosol. fatty-acid--CoA ligase (Iso-C14:0) (EC 6.2.1.3), no gene assigned.
- ATP + CoA + H+ + fa4 -> PPi + AMP + Anteiso-C15:0 CoA in the cytosol. fatty-acid--CoA ligase (anteiso-C15:0) (EC 6.2.1.3), no gene assigned.
- ATP + CoA + H+ + fa3 -> PPi + AMP + Iso-C15:0 CoA in the cytosol. fatty-acid--CoA ligase (Iso-C15:0) (EC 6.2.1.3), no gene assigned.
- ATP + CoA + H+ + fa6 -> PPi + AMP + Iso-C16:0 CoA in the cytosol. fatty-acid--CoA ligase (Iso-C16:0) (EC 6.2.1.3), no gene assigned.
- ATP + CoA + H+ + fa12 -> PPi + AMP + Anteiso-C17:0 CoA in the cytosol. fatty-acid--CoA ligase (anteiso-C17:0) (EC 6.2.1.3), no gene assigned.
- ATP + CoA + H+ + fa11 -> PPi + AMP + Iso-C17:0 CoA in the cytosol. fatty-acid--CoA ligase (Iso-C17:0) (EC 6.2.1.3), no gene assigned.
- S-Adenosyl-L-methionine + tRNA guanine -> S-Adenosyl-homocysteine + H+ + tRNA containing N1-methylguanine in the cytosol. S-Adenosyl-L-methionine:tRNA (guanine-N1-)-methyltransferase (EC 2.1.1.31), no gene assigned.
- S-Adenosyl-L-methionine + tRNA guanine -> S-Adenosyl-homocysteine + tRNA containing N7-methylguanine in the cytosol. S-Adenosyl-L-methionine:tRNA (guanine-N7-)-methyltransferase (EC 2.1.1.33), no gene assigned.
- H2O + Penicillin G -> H+ + Benzylpenicilloic acid in the cytosol. rxn11599 (EC 3.5.2.6), no gene assigned.
- Fe2+ + Protoporphyrin <-> Heme + 2 H+ in the cytosol. ferrochelatase, no gene assigned.
- PPi + AICAR <-> PRPP + C04051 in the cytosol. adenine phosphoribosyltransferase (EC 2.4.2.7), no gene assigned.
- H2O + Crotonyl-CoA <-> 3-Hydroxybutyryl-CoA in the cytosol. 3-Hydroxybutyryl-CoA-hydratase, no gene assigned.
- NAD + 3-Hydroxybutyryl-CoA <-> NADH + H+ + Acetoacetyl-CoA in the cytosol. 3-Hydroxybutyryl-CoA-reductase, no gene assigned.
- L-Proline + Ubiquinone-8 -> H+ + 1-Pyrroline-5-carboxylate + Ubiquinol-8 in the cytosol. proline oxidase (EC 1.5.1.2), no gene assigned.
- 2 Undecaprenyl-diphospho-N-acetylmuramoyl--N-acetylglucosamine-L-ala-D-glu-meso-2-6-diaminopimeloyl-D-ala-D-ala -> 2 H+ + 2 Bactoprenyl diphosphate + two linked disacharide pentapeptide murein units (uncrosslinked, middle of chain) in the cytosol. Peptidoglycan subunit synthesis, no gene assigned.
- ATP + tRNA uridine + C15812 <-> PPi + AMP + C15811 + tRNA containing s2U in the cytosol. [enzyme]-S-sulfanylcysteine:tRNA-uridine sulfurtransferase(ATP-hydrolysing) (EC 2.8.1.4), no gene assigned.
- NADPH + H+ + 2-Keto-D-gluconic acid -> NADP + GLCN in the cytosol. D-gluconate:NADP+ 2-oxidoreductase (EC 1.1.1.215), no gene assigned.
- ATP + Protein tyrosine -> ADP + Protein tyrosine phosphate in the cytosol. ATP:[protein]-L-tyrosine O-phosphotransferase (receptor-type) (EC 2.7.10.1, 2.7.10.2, 2.7.12.1, 2.7.12.2), no gene assigned.
- H2O + Protein tyrosine phosphate -> Phosphate + H+ + Protein tyrosine in the cytosol. Protein-tyrosine-phosphate phosphohydrolase (EC 3.1.3.48), no gene assigned.
- NADH + H+ + Aldose -> NAD + Alditol in the cytosol. Alditol:NAD+ 1-oxidoreductase (EC 1.1.1.21), no gene assigned.
- NADP + Alditol <-> NADPH + H+ + Aldose in the cytosol. Alditol:NADP+ 1-oxidoreductase (EC 1.1.1.21), no gene assigned.